One subsystem of 1778263.0 (lanl/friendlyNets), a genome-scale metabolic model of Candidatus Hoaglandella endobia: 19 reactions and 12 genes.
The model file names no subsystems; reactions are grouped by the subsystem or pathway that their identifiers have in BiGG, VMH, KEGG or MetaCyc, so a group may be only a fragment of its pathway.

1. IMP:diphosphate phospho-D-ribosyltransferase, EC 2.4.2.8
   PRPP + HYXN → PPi + H+ + IMP  (cytosol)
   Genes: CUX97278.1

2. IMP:L-aspartate ligase (GDP-forming), EC 6.3.4.4
   GTP + L-Aspartate + IMP → Phosphate + GDP + 2 H+ + Adenylosuccinate  (cytosol)
   Genes: CUX97388.1

3. N6-(1,2-dicarboxyethyl)AMP AMP-lyase (fumarate-forming), EC 4.3.2.2
   Adenylosuccinate ⇌ AMP + Fumarate  (cytosol)
   Genes: CUX97203.1 or CUX97203.1

4. 1-(5'-Phosphoribosyl)-5-amino-4-(N-succinocarboxamide)-imidazole AMP-lyase, EC 4.3.2.2
   SAICAR ⇌ AICAR + H+ + Fumarate  (cytosol)
   Genes: CUX97203.1

5. IMP:NAD+ oxidoreductase, EC 1.1.1.205
   H2O + NAD + IMP ⇌ NADH + H+ + XMP  (cytosol)
   Genes: CUX97131.1

6. Xanthosine-5'-phosphate:L-glutamine amido-ligase (AMP-forming), EC 6.3.5.2
   XMP + H2O + ATP + L-Glutamine → GMP + PPi + AMP + L-Glutamate + 3 H+  (cytosol)
   Genes: CUX97132.1 or CUX97132.1

7. ATP:GMP phosphotransferase, EC 2.7.4.8
   ATP + H+ + GMP ⇌ ADP + GDP  (cytosol)
   Genes: CUX97431.1

8. ATP:AMP phosphotransferase, EC 2.7.4.3
   ATP + AMP + H+ ⇌ 2 ADP  (cytosol)
   Genes: CUX97348.1

9. dGTP:pyruvate 2-O-phosphotransferase, EC 2.7.1.40
   dGTP + Pyruvate ⇌ dGDP + Phosphoenolpyruvate + H+  (cytosol)
   Genes: CUX97168.1

10. dATP:pyruvate 2-O-phosphotransferase, EC 2.7.1.40
   Pyruvate + dATP ⇌ Phosphoenolpyruvate + H+ + dADP  (cytosol)
   Genes: CUX97168.1

11. ATP:dAMP phosphotransferase, EC 2.7.4.11, 2.7.4.3
   dAMP + ATP + H+ ⇌ ADP + dADP  (cytosol)
   Genes: CUX97348.1

12. ATP:(d)GMP phosphotransferase, EC 2.7.4.12, 2.7.4.8
   dGMP + ATP + H+ ⇌ ADP + dGDP  (cytosol)
   Genes: CUX97431.1

13. P1,P4-bis(5'-adenosyl)-tetraphosphate nucleotidebisphosphohydrolase, EC 3.6.1.41
   AppppA + H2O → 2 ADP  (cytosol)
   Genes: CUX97323.1

14. GMP:diphosphate 5-phospho-alpha-D-ribosyltransferase, EC 2.4.2.22, 2.4.2.7, 2.4.2.8
   Guanine + PRPP → PPi + H+ + GMP  (cytosol)
   Genes: CUX97278.1

15. 2'-Deoxyadenosine 5'-diphosphate:oxidized-thioredoxin 2'-oxidoreductase, EC 1.17.4.1
   trdrd + ADP → trdox + H2O + dADP  (cytosol)
   Genes: CUX97199.1 or CUX97198.1

16. GTP:pyruvate 2-O-phosphotransferase, EC 2.7.1.40
   Pyruvate + GTP → GDP + Phosphoenolpyruvate + H+  (cytosol)
   Genes: CUX97168.1

17. 2'-Deoxyguanosine 5'-diphosphate:oxidized-thioredoxin 2'-oxidoreductase, EC 1.17.4.1
   GDP + trdrd → H2O + dGDP + trdox  (cytosol)
   Genes: CUX97199.1 or CUX97136.1 or CUX97198.1

18. rxn04457
   5-Hydroxy-2-oxo-4-ureido-2,5-dihydro-1H-imidazole-5-carboxylate → (R)-Allantoin + CO2  (cytosol)

19. ATP:GDP phosphotransferase, EC 2.7.4.6
   ATP + GDP → ADP + GTP  (cytosol)

Subsystem: Purine metabolism